# Riboflavin metabolism - Actinoalloteichus sp. AHMU CJ021
KEGG pathway acta00740
Organism: Actinoalloteichus sp. AHMU CJ021 (Prokaryotes > Bacteria > Actinomycetota > Actinoalloteichus)
The steps and any description are KEGG's general ones. This genome's genes are matched to them by orthology.
Only part of this genome's gene assignments is listed here.
Class: Metabolism > Metabolism of cofactors and vitamins

## Reactions
- GTP => 2,5-Diamino-6-(5-phospho-D-ribosylamino)pyrimidin-4(3H)-one. GTP + 4 H2O <=> Formate + 2,5-Diamino-6-(5-phospho-D-ribosylamino)pyrimidin-4(3H)-one + 2 Orthophosphate (R00425, EC 3.5.4.25). Catalysed by 3,4-dihydroxy 2-butanone 4-phosphate synthase / GTP cyclohydrolase II: C1701_03200.
- 2,5-Diamino-6-(5-phospho-D-ribosylamino)pyrimidin-4(3H)-one => 5-Amino-6-(5'-phosphoribosylamino)uracil. 2,5-Diamino-6-(5-phospho-D-ribosylamino)pyrimidin-4(3H)-one + H2O <=> 5-Amino-6-(5'-phosphoribosylamino)uracil + Ammonia (R03459, EC 3.5.4.26). Catalysed by diaminohydroxyphosphoribosylaminopyrimidine deaminase / 5-amino-6-(5-phosphoribosylamino)uracil reductase: C1701_13875.
- 5-Amino-6-(5'-phosphoribosylamino)uracil => 5-Amino-6-(5'-phospho-D-ribitylamino)uracil. 5-Amino-6-(5'-phospho-D-ribitylamino)uracil + NADP+ <=> 5-Amino-6-(5'-phosphoribosylamino)uracil + NADPH + H+ (R03458, EC 1.1.1.193). Catalysed by diaminohydroxyphosphoribosylaminopyrimidine deaminase / 5-amino-6-(5-phosphoribosylamino)uracil reductase: C1701_13875.
- D-Ribulose 5-phosphate => L-3,4-Dihydroxybutan-2-one 4-phosphate. D-Ribulose 5-phosphate <=> L-3,4-Dihydroxybutan-2-one 4-phosphate + Formate (R07281, EC 4.1.99.12). Catalysed by 3,4-dihydroxy 2-butanone 4-phosphate synthase / GTP cyclohydrolase II: C1701_03200.
- Riboflavin => FMN. ATP + Riboflavin <=> ADP + FMN (R00549, EC 2.7.1.26). Catalysed by riboflavin kinase / FMN adenylyltransferase: C1701_19800.
- FMN => FAD. ATP + FMN <=> Diphosphate + FAD (R00161, EC 2.7.7.2). Catalysed by riboflavin kinase / FMN adenylyltransferase: C1701_19800.
